SRR9220659.asm1 (Gibbons-Lab/2021_microbiome_course_data): Anaplerotic Reactions
Organism: an organism or community that the file does not name
8 reactions and 11 genes.
The model file names no subsystems; reactions are grouped by the subsystem or pathway that their identifiers have in BiGG, VMH, KEGG or MetaCyc, so a group may be only a fragment of its pathway.

1. Isocitrate lyase, EC 4.1.3.1
   Isocitrate -> Glyoxylate + Succinate  (cytosol)
   Genes: k141_133_4
   Rhea 13245, 13246; KEGG R00479; MetaNetX MNXR100789

2. Malate synthase, EC 2.3.3.9
   Acetyl-CoA + Glyoxylate + H2O -> CoA + H+ + L-Malate  (cytosol)
   Genes: k141_131_41 or k141_133_3
   Rhea 18181, 18182; KEGG R00472; MetaNetX MNXR101347

3. Malic enzyme (NAD), EC 1.1.1.38, 1.1.1.39
   L-Malate + NAD+ -> CO2 + NADH + Pyruvate  (cytosol)
   Genes: k141_138_46 or k141_22_15
   Rhea 12653, 12654; KEGG R00214; MetaNetX MNXR101446

4. Malic enzyme (NADP), EC 1.1.1.40
   L-Malate + NADP+ -> CO2 + NADPH + Pyruvate  (cytosol)
   Genes: k141_138_46 or k141_22_15
   Rhea 18253, 18254; KEGG R00216; MetaNetX MNXR101443

5. Inorganic diphosphatase, EC 3.6.1.1
   H2O + Diphosphate -> H+ + 2 Phosphate  (cytosol)
   Genes: k141_138_6 or k141_172_215 or k141_172_255 or k141_178_46
   Rhea 24576, 24577; KEGG R00004; MetaNetX MNXR100808

6. Inorganic triphosphatase, EC 3.6.1.25
   H2O + Inorganic triphosphate -> H+ + Phosphate + Diphosphate  (cytosol)
   Genes: k141_138_6 or k141_172_255
   Rhea 14157, 14158; KEGG R00138; MetaNetX MNXR103069

7. Phosphoenolpyruvate carboxylase, EC 4.1.1.31
   CO2 + H2O + Phosphoenolpyruvate -> H+ + Oxaloacetate + Phosphate  (cytosol)
   Genes: k141_89_126
   Rhea 23072, 23073; KEGG R00345; MetaNetX MNXR103096

8. Phosphoenolpyruvate carboxykinase, EC 4.1.1.49
   ATP + Oxaloacetate -> ADP + CO2 + Phosphoenolpyruvate  (cytosol)
   Genes: k141_43_154
   Rhea 18617, 18618; KEGG R00341; MetaNetX MNXR103099